Glycerolipid metabolism in Homo sapiens
Subsystem of blankName (saracardoso/Metabolic_Models), a genome-scale metabolic model of Homo sapiens. It holds 74 reactions and 66 genes.

1. MAR00453, EC 1.1.1.1, 1.1.1.2, 1.1.1.21, 1.1.1.72
   glyceraldehyde + H+ + NADPH <-> glycerol + NADP+  (cytosol)
   Genes: AKR1B1 or AKR1A1 or ADH6 or ADH1A or ADH7 or ADH1B or ADH5 or AKR1B10 or ADH4 or ADH1C
   Evidence: PMID 11716357, 6753936, 6815419, 8916913, 9693960

2. MAR00456, EC 1.2.1.3
   glyceraldehyde + H2O + NAD+ -> glycerate + 2 H+ + NADH  (cytosol)
   Genes: ALDH3A2 or ALDH2 or ALDH1B1 or ALDH9A1 or ALDH7A1
   Evidence: PMID 12705826, 170276, 6189823, 6285247, 8155713 Closed in the default model.

3. MAR00458, EC 1.1.1.1, 1.1.1.2, 1.1.1.21, 1.1.1.72
   glycerol + NADP+ -> glyceraldehyde + H+ + NADPH  (mitochondria)
   Genes: AKR1B1 or AKR1A1 or ADH6 or ADH1A or ADH7 or ADH1B or ADH5 or AKR1B10 or ADH4 or ADH1C
   Evidence: PMID 11716357, 6753936, 6815419, 8916913, 9693960 Closed in the default model.

4. MAR00459, EC 1.2.1.3
   glyceraldehyde + H2O + NAD+ -> glycerate + 2 H+ + NADH  (mitochondria)
   Genes: ALDH3A2 or ALDH2 or ALDH1B1 or ALDH9A1 or ALDH7A1
   Evidence: PMID 12705826, 170276, 6189823, 6285247, 8155713 Closed in the default model.

5. MAR00486, EC 2.3.1.15
   lauroyl-CoA + sn-glycerol-3-phosphate -> 1-acylglycerol-3P-laur + CoA  (cytosol)
   Genes: GPAM or GPAT3 or GPAT4 or GPAT2
   Evidence: PMID 12573444, 17170135, 17389595 Closed in the default model.

6. MAR00487, EC 2.3.1.15
   sn-glycerol-3-phosphate + tridecanoyl-CoA -> 1-acylglycerol-3P-tridec + CoA  (cytosol)
   Genes: GPAM or GPAT3 or GPAT4 or GPAT2
   Evidence: PMID 12573444, 17170135, 17389595 Closed in the default model.

7. MAR00488, EC 2.3.1.15
   myristoyl-CoA + sn-glycerol-3-phosphate -> 1-acylglycerol-3P-myrist + CoA  (cytosol)
   Genes: GPAM or GPAT3 or GPAT4 or GPAT2
   Evidence: PMID 12573444, 17170135, 17389595 Closed in the default model.

8. MAR00489, EC 2.3.1.15
   (9E)-tetradecenoyl-CoA + sn-glycerol-3-phosphate -> 1-acylglycerol-3P-9-tetrade + CoA  (cytosol)
   Genes: GPAM or GPAT3 or GPAT4 or GPAT2
   Evidence: PMID 12573444, 17170135, 17389595 Closed in the default model.

9. MAR00490, EC 2.3.1.15
   (7Z)-tetradecenoyl-CoA + sn-glycerol-3-phosphate -> 1-acylglycerol-3P-7-tetrade + CoA  (cytosol)
   Genes: GPAM or GPAT3 or GPAT4 or GPAT2
   Evidence: PMID 12573444, 17170135, 17389595 Closed in the default model.

10. MAR00491, EC 2.3.1.15
   5-tetradecenoyl-CoA + sn-glycerol-3-phosphate -> 1-acylglycerol-3P-5-tetrade + CoA  (cytosol)
   Genes: GPAM or GPAT3 or GPAT4 or GPAT2
   Evidence: PMID 12573444, 17170135, 17389595 Closed in the default model.

11. MAR00492, EC 2.3.1.15
   pentadecanoyl-CoA + sn-glycerol-3-phosphate -> 1-acylglycerol-3P-pentade + CoA  (cytosol)
   Genes: GPAM or GPAT3 or GPAT4 or GPAT2
   Evidence: PMID 12573444, 17170135, 17389595 Closed in the default model.

12. MAR00493, EC 2.3.1.15
   palmitoyl-CoA + sn-glycerol-3-phosphate -> 1-acylglycerol-3P-palm + CoA  (cytosol)
   Genes: GPAM or GPAT3 or GPAT4 or GPAT2
   Evidence: PMID 12573444, 17170135, 17389595 Closed in the default model.

13. MAR00494, EC 2.3.1.15
   palmitoleoyl-CoA + sn-glycerol-3-phosphate -> 1-acylglycerol-3P-palmn + CoA  (cytosol)
   Genes: GPAM or GPAT3 or GPAT4 or GPAT2
   Evidence: PMID 12573444, 17170135, 17389595 Closed in the default model.

14. MAR00495, EC 2.3.1.15
   7-hexadecenoyl-CoA + sn-glycerol-3-phosphate -> 1-acylglycerol-3P-7-hexade + CoA  (cytosol)
   Genes: GPAM or GPAT3 or GPAT4 or GPAT2
   Evidence: PMID 12573444, 17170135, 17389595 Closed in the default model.

15. MAR00496, EC 2.3.1.15
   heptadecanoyl-CoA + sn-glycerol-3-phosphate -> 1-acylglycerol-3P-heptade + CoA  (cytosol)
   Genes: GPAM or GPAT3 or GPAT4 or GPAT2
   Evidence: PMID 12573444, 17170135, 17389595 Closed in the default model.

16. MAR00497, EC 2.3.1.15
   (10Z)-heptadecenoyl-CoA + sn-glycerol-3-phosphate -> 1-acylglycerol-3P-10-heptade + CoA  (cytosol)
   Genes: GPAM or GPAT3 or GPAT4 or GPAT2
   Evidence: PMID 12573444, 17170135, 17389595 Closed in the default model.

17. MAR00498, EC 2.3.1.15
   9-heptadecenoyl-CoA + sn-glycerol-3-phosphate -> 1-acylglycerol-3P-9-heptade + CoA  (cytosol)
   Genes: GPAM or GPAT3 or GPAT4 or GPAT2
   Evidence: PMID 12573444, 17170135, 17389595 Closed in the default model.

18. MAR00499, EC 2.3.1.15
   sn-glycerol-3-phosphate + stearoyl-CoA -> 1-acylglycerol-3P-stea + CoA  (cytosol)
   Genes: GPAM or GPAT3 or GPAT4 or GPAT2
   Evidence: PMID 12573444, 17170135, 17389595 Closed in the default model.

19. MAR00500, EC 2.3.1.15
   (13Z)-octadecenoyl-CoA + sn-glycerol-3-phosphate -> 1-acylglycerol-3P-13-octade + CoA  (cytosol)
   Genes: GPAM or GPAT3 or GPAT4 or GPAT2
   Evidence: PMID 12573444, 17170135, 17389595 Closed in the default model.

20. MAR00501, EC 2.3.1.15
   cis-vaccenoyl-CoA + sn-glycerol-3-phosphate -> 1-acylglycerol-3P-cis-vac + CoA  (cytosol)
   Genes: GPAM or GPAT3 or GPAT4 or GPAT2
   Evidence: PMID 12573444, 17170135, 17389595 Closed in the default model.

21. MAR00502, EC 2.3.1.15
   oleoyl-CoA + sn-glycerol-3-phosphate -> 1-acylglycerol-3P-ol + CoA  (cytosol)
   Genes: GPAM or GPAT3 or GPAT4 or GPAT2
   Evidence: PMID 12573444, 17170135, 17389595 Closed in the default model.

22. MAR00503, EC 2.3.1.15
   (9E)-octadecenoyl-CoA + sn-glycerol-3-phosphate -> 1-acylglycerol-3P-9-octade + CoA  (cytosol)
   Genes: GPAM or GPAT3 or GPAT4 or GPAT2
   Evidence: PMID 12573444, 17170135, 17389595 Closed in the default model.

23. MAR00504, EC 2.3.1.15
   (7Z)-octadecenoyl-CoA + sn-glycerol-3-phosphate -> 1-acylglycerol-3P-7-octade + CoA  (cytosol)
   Genes: GPAM or GPAT3 or GPAT4 or GPAT2
   Evidence: PMID 12573444, 17170135, 17389595 Closed in the default model.

24. MAR00505, EC 2.3.1.15
   (6Z,9Z)-octadecadienoyl-CoA + sn-glycerol-3-phosphate -> 1-acylglycerol-3P-6,9-octa + CoA  (cytosol)
   Genes: GPAM or GPAT3 or GPAT4 or GPAT2
   Evidence: PMID 12573444, 17170135, 17389595 Closed in the default model.

25. MAR00506, EC 2.3.1.15
   nonadecanoyl-CoA + sn-glycerol-3-phosphate -> 1-acylglycerol-3P-nanode + CoA  (cytosol)
   Genes: GPAM or GPAT3 or GPAT4 or GPAT2 Closed in the default model.

26. MAR00507, EC 2.3.1.15
   eicosanoyl-CoA + sn-glycerol-3-phosphate -> 1-acylglycerol-3P-eico + CoA  (cytosol)
   Genes: GPAM or GPAT3 or GPAT4 or GPAT2
   Evidence: PMID 12573444, 17170135, 17389595 Closed in the default model.

27. MAR00508, EC 2.3.1.15
   (13Z)-eicosenoyl-CoA + sn-glycerol-3-phosphate -> 1-acylglycerol-3P-13-eicose + CoA  (cytosol)
   Genes: GPAM or GPAT3 or GPAT4 or GPAT2
   Evidence: PMID 12573444, 17170135, 17389595 Closed in the default model.

28. MAR00509, EC 2.3.1.15
   (11Z)-eicosenoyl-CoA + sn-glycerol-3-phosphate -> 1-acylglycerol-3P-11-eico + CoA  (cytosol)
   Genes: GPAM or GPAT3 or GPAT4 or GPAT2
   Evidence: PMID 12573444, 17170135, 17389595 Closed in the default model.

29. MAR00510, EC 2.3.1.15
   9-eicosenoyl-CoA + sn-glycerol-3-phosphate -> 1-acylglycerol-3P-9-eicose + CoA  (cytosol)
   Genes: GPAM or GPAT3 or GPAT4 or GPAT2
   Evidence: PMID 12573444, 17170135, 17389595 Closed in the default model.

30. MAR00511, EC 2.3.1.15
   (8Z,11Z)-eicosadienoyl-CoA + sn-glycerol-3-phosphate -> 1-acylglycerol-3P-8,11-eico + CoA  (cytosol)
   Genes: GPAM or GPAT3 or GPAT4 or GPAT2
   Evidence: PMID 12573444, 17170135, 17389595 Closed in the default model.

31. MAR00512, EC 2.3.1.15
   (5Z,8Z,11Z)-eicosatrienoyl-CoA + sn-glycerol-3-phosphate -> 1-acylglycerol-3P-5,8,11-eico + CoA  (cytosol)
   Genes: GPAM or GPAT3 or GPAT4 or GPAT2
   Evidence: PMID 12573444, 17170135, 17389595 Closed in the default model.

32. MAR00513, EC 2.3.1.15
   heneicosanoyl-CoA + sn-glycerol-3-phosphate -> 1-acylglycerol-3P-heneico + CoA  (cytosol)
   Genes: GPAM or GPAT3 or GPAT4 or GPAT2 Closed in the default model.

33. MAR00514, EC 2.3.1.15
   docosanoyl-CoA + sn-glycerol-3-phosphate -> 1-acylglycerol-3P-docosa + CoA  (cytosol)
   Genes: GPAM or GPAT3 or GPAT4 or GPAT2
   Evidence: PMID 12573444, 17170135, 17389595 Closed in the default model.

34. MAR00515, EC 2.3.1.15
   (13Z)-docosenoyl-CoA + sn-glycerol-3-phosphate -> 1-acylglycerol-3P-13-docose + CoA  (cytosol)
   Genes: GPAM or GPAT3 or GPAT4 or GPAT2
   Evidence: PMID 12573444, 17170135, 17389595 Closed in the default model.

35. MAR00516, EC 2.3.1.15
   (11Z)-docosenoyl-CoA + sn-glycerol-3-phosphate -> 1-acylglycerol-3P-11-docose + CoA  (cytosol)
   Genes: GPAM or GPAT3 or GPAT4 or GPAT2
   Evidence: PMID 12573444, 17170135, 17389595 Closed in the default model.

36. MAR00517, EC 2.3.1.15
   sn-glycerol-3-phosphate + tricosanoyl-CoA -> 1-acylglycerol-3P-trico + CoA  (cytosol)
   Genes: GPAM or GPAT3 or GPAT4 or GPAT2
   Evidence: PMID 12573444, 17170135, 17389595 Closed in the default model.

37. MAR00518, EC 2.3.1.15
   sn-glycerol-3-phosphate + tetracosanoyl-CoA -> 1-acylglycerol-3P-tetraco + CoA  (cytosol)
   Genes: GPAM or GPAT3 or GPAT4 or GPAT2
   Evidence: PMID 12573444, 17170135, 17389595 Closed in the default model.

38. MAR00519, EC 2.3.1.15
   (15Z)-tetracosenoyl-CoA + sn-glycerol-3-phosphate -> 1-acylglycerol-3P-15-tetra + CoA  (cytosol)
   Genes: GPAM or GPAT3 or GPAT4 or GPAT2
   Evidence: PMID 12573444, 17170135, 17389595 Closed in the default model.

39. MAR00520, EC 2.3.1.15
   hexacosanoyl-CoA + sn-glycerol-3-phosphate -> 1-acylglycerol-3P-hexacosa + CoA  (cytosol)
   Genes: GPAM or GPAT3 or GPAT4 or GPAT2
   Evidence: PMID 12573444, 17170135, 17389595 Closed in the default model.

40. MAR00521, EC 2.3.1.15
   hexacosenoyl-CoA + sn-glycerol-3-phosphate -> 1-acylglycerol-3P-hexecose + CoA  (cytosol)
   Genes: GPAM or GPAT3 or GPAT4 or GPAT2
   Evidence: PMID 12573444, 17170135, 17389595 Closed in the default model.

41. MAR00522, EC 2.3.1.15
   linolenoyl-CoA + sn-glycerol-3-phosphate -> 1-acylglycerol-3P-linolen + CoA  (cytosol)
   Genes: GPAM or GPAT3 or GPAT4 or GPAT2
   Evidence: PMID 12573444, 17170135, 17389595 Closed in the default model.

42. MAR00523, EC 2.3.1.15
   (6Z,9Z,12Z,15Z)-octadecatetraenoyl-CoA + sn-glycerol-3-phosphate -> 1-acylglycerol-3P-6,9,12,15-octa + CoA  (cytosol)
   Genes: GPAM or GPAT3 or GPAT4 or GPAT2
   Evidence: PMID 12573444, 17170135, 17389595 Closed in the default model.

43. MAR00524, EC 2.3.1.15
   (8Z,11Z,14Z,17Z)-eicosatetraenoyl-CoA + sn-glycerol-3-phosphate -> 1-acylglycerol-3P-8,11,14,17-eico + CoA  (cytosol)
   Genes: GPAM or GPAT3 or GPAT4 or GPAT2
   Evidence: PMID 12573444, 17170135, 17389595 Closed in the default model.

44. MAR00525, EC 2.3.1.15
   (5Z,8Z,11Z,14Z,17Z)-eicosapentaenoyl-CoA + sn-glycerol-3-phosphate -> 1-acylglycerol-3P-5,8,11,14,17-eico + CoA  (cytosol)
   Genes: GPAM or GPAT3 or GPAT4 or GPAT2
   Evidence: PMID 12573444, 17170135, 17389595 Closed in the default model.

45. MAR00526, EC 2.3.1.15
   (7Z,10Z,13Z,16Z,19Z)-docosapentaenoyl-CoA + sn-glycerol-3-phosphate -> 1-acylglycerol-3P-7,10,13,16,19-docosa + CoA  (cytosol)
   Genes: GPAM or GPAT3 or GPAT4 or GPAT2
   Evidence: PMID 12573444, 17170135, 17389595 Closed in the default model.

46. MAR00527, EC 2.3.1.15
   (9Z,12Z,15Z,18Z,21Z)-tetracosapentaenoyl-CoA + sn-glycerol-3-phosphate -> 1-acylglycerol-3P-9,12,15,18,21-tetra + CoA  (cytosol)
   Genes: GPAM or GPAT3 or GPAT4 or GPAT2
   Evidence: PMID 12573444, 17170135, 17389595 Closed in the default model.

47. MAR00528, EC 2.3.1.15
   (6Z,9Z,12Z,15Z,18Z,21Z)-tetracosahexaenoyl-CoA + sn-glycerol-3-phosphate -> 1-acylglycerol-3P-6,9,12,15,18,21-tetra + CoA  (cytosol)
   Genes: GPAM or GPAT3 or GPAT4 or GPAT2
   Evidence: PMID 12573444, 17170135, 17389595 Closed in the default model.

48. MAR00529, EC 2.3.1.15
   (4Z,7Z,10Z,13Z,16Z,19Z)-docosahexaenoyl-CoA + sn-glycerol-3-phosphate -> 1-acylglycerol-3P-4,7,10,13,16,19-doco + CoA  (cytosol)
   Genes: GPAM or GPAT3 or GPAT4 or GPAT2
   Evidence: PMID 12573444, 17170135, 17389595 Closed in the default model.

49. MAR00530, EC 2.3.1.15
   (11Z,14Z,17Z)-eicosatrienoyl-CoA + sn-glycerol-3-phosphate -> 1-acylglycerol-3P-11,14,17-eico + CoA  (cytosol)
   Genes: GPAM or GPAT3 or GPAT4 or GPAT2
   Evidence: PMID 12573444, 17170135, 17389595 Closed in the default model.

50. MAR00531, EC 2.3.1.15
   13,16,19-docosatrienoyl-CoA + sn-glycerol-3-phosphate -> 1-acylglycerol-3P-13,16,19-doco + CoA  (cytosol)
   Genes: GPAM or GPAT3 or GPAT4 or GPAT2
   Evidence: PMID 12573444, 17170135, 17389595 Closed in the default model.

51. MAR00532, EC 2.3.1.15
   10,13,16,19-docosatetraenoyl-CoA + sn-glycerol-3-phosphate -> 1-acylglycerol-3P-10,13,16,19-doco + CoA  (cytosol)
   Genes: GPAM or GPAT3 or GPAT4 or GPAT2
   Evidence: PMID 12573444, 17170135, 17389595 Closed in the default model.

52. MAR00533, EC 2.3.1.15
   12,15,18,21-tetracosatetraenoyl-CoA + sn-glycerol-3-phosphate -> 1-acylglycerol-3P-12,15,18,21-tetra + CoA  (cytosol)
   Genes: GPAM or GPAT3 or GPAT4 or GPAT2
   Evidence: PMID 12573444, 17170135, 17389595 Closed in the default model.

53. MAR00534, EC 2.3.1.15
   linoleoyl-CoA + sn-glycerol-3-phosphate -> 1-acylglycerol-3P-lin + CoA  (cytosol)
   Genes: GPAM or GPAT3 or GPAT4 or GPAT2
   Evidence: PMID 12573444, 17170135, 17389595 Closed in the default model.

54. MAR00535, EC 2.3.1.15
   gamma-linolenoyl-CoA + sn-glycerol-3-phosphate -> 1-acylglycerol-3P-gamma-lin + CoA  (cytosol)
   Genes: GPAM or GPAT3 or GPAT4 or GPAT2
   Evidence: PMID 12573444, 17170135, 17389595 Closed in the default model.

55. MAR00536, EC 2.3.1.15
   dihomo-gamma-linolenoyl-CoA + sn-glycerol-3-phosphate -> 1-acylglycerol-3P-dihomo-gamma + CoA  (cytosol)
   Genes: GPAM or GPAT3 or GPAT4 or GPAT2
   Evidence: PMID 12573444, 17170135, 17389595 Closed in the default model.

56. MAR00537, EC 2.3.1.15
   arachidonyl-CoA + sn-glycerol-3-phosphate -> 1-acylglycerol-3P-arach + CoA  (cytosol)
   Genes: GPAM or GPAT3 or GPAT4 or GPAT2
   Evidence: PMID 12573444, 17170135, 17389595 Closed in the default model.

57. MAR00538, EC 2.3.1.15
   (7Z,10Z,13Z,16Z)-docosatetraenoyl-CoA + sn-glycerol-3-phosphate -> 1-acylglycerol-3P-7,10,13,16-docosa + CoA  (cytosol)
   Genes: GPAM or GPAT3 or GPAT4 or GPAT2
   Evidence: PMID 12573444, 17170135, 17389595 Closed in the default model.

58. MAR00539, EC 2.3.1.15
   (9Z,12Z,15Z,18Z)-tetracosatetraenoyl-CoA + sn-glycerol-3-phosphate -> 1-acylglycerol-3P-9,12,15,18-tetraco + CoA  (cytosol)
   Genes: GPAM or GPAT3 or GPAT4 or GPAT2
   Evidence: PMID 12573444, 17170135, 17389595 Closed in the default model.

59. MAR00540, EC 2.3.1.15
   (6Z,9Z,12Z,15Z,18Z)-tetracosapentaenoyl-CoA + sn-glycerol-3-phosphate -> 1-acylglycerol-3P-6,9,12,15,18-tetraco + CoA  (cytosol)
   Genes: GPAM or GPAT3 or GPAT4 or GPAT2
   Evidence: PMID 12573444, 17170135, 17389595 Closed in the default model.

60. MAR00541, EC 2.3.1.15
   (4Z,7Z,10Z,13Z,16Z)-docosapentaenoyl-CoA + sn-glycerol-3-phosphate -> 1-acylglycerol-3P-4,7,10,13,16-docosa + CoA  (cytosol)
   Genes: GPAM or GPAT3 or GPAT4 or GPAT2
   Evidence: PMID 12573444, 17170135, 17389595 Closed in the default model.

61. MAR00542, EC 2.3.1.15
   (11Z,14Z)-eicosadienoyl-CoA + sn-glycerol-3-phosphate -> 1-acylglycerol-3P-11,14-eicosa + CoA  (cytosol)
   Genes: GPAM or GPAT3 or GPAT4 or GPAT2
   Evidence: PMID 12573444, 17170135, 17389595 Closed in the default model.

62. MAR00543, EC 2.3.1.15
   (13Z,16Z)-docosadienoyl-CoA + sn-glycerol-3-phosphate -> 1-acylglycerol-3P-13,16-docosa + CoA  (cytosol)
   Genes: GPAM or GPAT3 or GPAT4 or GPAT2
   Evidence: PMID 12573444, 17170135, 17389595 Closed in the default model.

63. MAR00544, EC 2.3.1.15
   10,13,16-docosatrienoyl-CoA + sn-glycerol-3-phosphate -> 1-acylglycerol-3P-10,13,16-docosa + CoA  (cytosol)
   Genes: GPAM or GPAT3 or GPAT4 or GPAT2
   Evidence: PMID 12573444, 17170135, 17389595 Closed in the default model.

64. MAR00673, EC 2.7.1.94
   1-acylglycerol-LD-TG1 pool + ATP -> ADP + H+ + 1-acylglycerol-3P pool  (cytosol)
   Genes: AGK Closed in the default model.

65. MAR00588, EC 2.3.1.51
   1-acylglycerol-3P pool + acyl-CoA pool -> CoA + phosphatidate-LD-TAG pool  (cytosol)
   Genes: ABHD5 or AGPAT4 or MBOAT2 or AGPAT5 or AGPAT3 or AGPAT2 or MBOAT1 or LCLAT1 or AGPAT1
   Evidence: PMID 16620771 Closed in the default model.

66. MAR00596, EC 3.1.3.4
   H2O + phosphatidate-LD-TAG pool -> 1,2-diacylglycerol-LD-TAG pool + Pi  (cytosol)
   Genes: PLPP1 or LPIN2 or PLPPR2 or PLPPR4 or PLPPR3 or LPIN3 or LPIN1 or PLPP2 or PLPP5 or PLPP3 or PLPP4
   Evidence: PMID 15258914, 8403799 Closed in the default model.

67. MAR00674, EC 2.7.1.94
   1-acylglycerol-LD-PC pool + ATP -> ADP + H+ + 1-acylglycerol-3P pool  (cytosol)
   Genes: AGK Closed in the default model.

68. MAR00675, EC 2.7.1.94
   1-acylglycerol-LD-PE pool + ATP -> ADP + H+ + 1-acylglycerol-3P pool  (cytosol)
   Genes: AGK

69. MAR00676, EC 2.7.1.94
   1-acylglycerol-LD-PS pool + ATP -> ADP + H+ + 1-acylglycerol-3P pool  (cytosol)
   Genes: AGK Closed in the default model.

70. MAR00677, EC 2.7.1.94
   1-acylglycerol-LD-PI pool + ATP -> ADP + H+ + 1-acylglycerol-3P pool  (cytosol)
   Genes: AGK Closed in the default model.

71. MAR00678, EC 2.7.1.94
   1-acylglycerol-LD-SM pool + ATP -> ADP + H+ + 1-acylglycerol-3P pool  (cytosol)
   Genes: AGK Closed in the default model.

72. MAR04296, EC 4.2.3.2
   ethanolamine-phosphate + H2O -> acetaldehyde + H+ + NH3 + Pi  (cytosol)
   Genes: ETNPPL
   Evidence: PMID 5498429 Closed in the default model.

73. MAR04390, EC 3.1.3.1
   DHAP + H2O -> glycerone + Pi  (extracellular)
   Genes: ALPL or ALPP or ALPG or ALPI
   Evidence: PMID 1730777, 3042787 Closed in the default model.

74. MAR05254, EC 3.1.1.4
   H2O + PC-LD pool -> 2-lysolecithin pool + H+ + fatty acid pool  (lysosome)
   Genes: PLA2G10 or PLA2G3 or PLA2G4C or PLA2G4A or PLA2G2D or PLA2G12A or PLA2G5 or PLA2G12B or PLA2G2F or PLA2G4D or PLB1 or PLA2G4F or JMJD7-PLA2G4B or PLA2G1B or PLAAT3 or PLA2G6 or PLA2G2C or PLA2G4E or PLA2G2A or PLA2G2E or PLA2G4B
   Evidence: PMID 11275266, 14744027, 7356635 Closed in the default model.